Cysteine and methionine metabolism in Tannerella sp. 6_1_58FAA_CT1
Subsystem of 665949.0 (lanl/friendlyNets), a genome-scale metabolic model of Tannerella sp. 6_1_58FAA_CT1. It holds 13 reactions and 12 genes.
The model file names no subsystems; reactions are grouped by the subsystem or pathway that their identifiers have in BiGG, VMH, KEGG or MetaCyc, so a group may be only a fragment of its pathway.

- Acetyl-CoA + L-Serine -> CoA + O-Acetyl-L-serine in the cytosol. acetyl-CoA:L-serine O-acetyltransferase (EC 2.3.1.30), encoded by EHL84595.1.
- H2S + O-Acetyl-L-serine -> Acetate + L-Cysteine in the cytosol. O3-acetyl-L-serine:hydrogen-sulfide 2-amino-2-carboxyethyltransferase (EC 2.5.1.47, 2.5.1.65), encoded by EHL90400.1.
- 2-Oxoglutarate + L-Cysteine <-> Mercaptopyruvate + L-Glutamate in the cytosol. L-Cysteine:2-oxoglutarate aminotransferase (EC 2.6.1.1, 2.6.1.3), encoded by EHL82980.1 or EHL88173.1 or EHL88309.1 or EHL82254.1.
- L-Cysteine + O-Succinyl-L-homoserine <-> (2R)-2-azaniumyl-4-{[(2R)-2-azaniumyl-2-carboxylatoethyl]sulfanyl}butanoate + Succinate + H+ in the cytosol. O-Succinyl-L-homoserine succinate-lyase (adding cysteine) (EC 2.5.1.48, 4.2.99.9), encoded by EHL87874.1 or EHL87348.1.
- 5-Methylthioadenosine + H2O <-> Adenine + 5-Methylthio-D-ribose in the cytosol. Methylthioadenosine methylthioribohydrolase (EC 3.2.2.16, 3.2.2.9), encoded by EHL88499.1 and EHL88499.1.
- S-Adenosyl-homocysteine + H2O <-> Adenine + S-Ribosylhomocysteine in the cytosol. S-Adenosyl-L-homocysteine homocysteinylribohydrolase (EC 3.2.2.9), encoded by EHL88499.1.
- O-Acetyl-L-homoserine + H2S2O3 + trdrd -> Acetate + H+ + Sulfite + Homocysteine + trdox in the cytosol. O-acetyl-L-homoserine acetate-lyase (L-homocysteine forming), encoded by EHL87874.1 or EHL87348.1.
- Homocysteine + 5-Methyltetrahydrofolate <-> L-Methionine + Tetrahydrofolate in the cytosol. 5-Methyltetrahydrofolate:L-homocysteine S-methyltransferase (EC 2.1.1.13), encoded by EHL88904.1.
- L-Methionine + H2O + ATP -> S-Adenosyl-L-methionine + Phosphate + PPi + H+ in the cytosol. ATP:L-methionine S-adenosyltransferase (EC 2.5.1.6), encoded by EHL84582.1.
- H2S + O-Acetyl-L-homoserine -> Acetate + Homocysteine in the cytosol. O-acetyl-L-homoserine:hydrogen sulfide S-(3-amino-3-carboxypropyl)transferase (EC 2.5.1.49, 4.2.99.10), encoded by EHL87874.1 or EHL87348.1.
- Succinyl-CoA + L-Homoserine -> CoA + O-Succinyl-L-homoserine in the cytosol. Succinyl-CoA:L-homoserine O-succinyltransferase (EC 2.3.1.46), encoded by EHL87351.1.
- O-Succinyl-L-homoserine + H2S -> Succinate + Homocysteine in the cytosol. O4-succinyl-L-homoserine:hydrogen sulfide S-(3-amino-3-carboxypropyl)transferase (EC 2.5.1.-, 2.5.1.48), encoded by EHL87874.1 or EHL87348.1.
- H2O + S-Adenosyl-homocysteine -> Homocysteine + Adenosine in the cytosol. S-Adenosyl-L-homocysteine hydrolase (EC 3.3.1.1), no gene assigned.

Genes: EHL84595.1, EHL88499.1, EHL90400.1, EHL87874.1, EHL87348.1, EHL84582.1, EHL82980.1, EHL88173.1, EHL88309.1, EHL82254.1, EHL88904.1, EHL87351.1